A KEGG organism pathway
Organism: Chlamydia trachomatis C/TW-3 (Prokaryotes > Bacteria > Chlamydiota > Chlamydia)
The steps and any description are KEGG's general ones. This genome's genes are matched to them by orthology.

Reactions
- Phenol => 4-Hydroxybenzoate. 4-Hydroxybenzoate <=> Phenol + CO2 (R01238, EC 4.1.1.61). Catalysed by flavin prenyltransferase: CTW3_01185.

Name of this pathway: Degradation of aromatic compounds - Chlamydia trachomatis C/TW-3
KEGG pathway ctct01220
Class: Pathway map

Microorganisms are known to be capable of degrading diverse chemical substances including man-made chemicals in the environment that are mostly aromatic compounds. This diagram illustrates combination patterns of reaction modules for biodegradation of aromatic compounds, consisting of three main types of ring dihydroxylation modules, followed by meta- or ortho-cleavage modules, together with an optional preprocessing module for converting methyl group to carboxyl group on the aromatic ring.
